Microbial metabolism in diverse environments - Streptomyces sp. SirexAA-E (part 1 of 2)
KEGG pathway ssx01120
Organism: Streptomyces sp. SirexAA-E (Prokaryotes > Bacteria > Actinomycetota > Streptomyces)
The steps and any description are KEGG's general ones. This genome's genes are matched to them by orthology.
Only part of this genome's gene assignments is listed here.
Class: Pathway map

Pentose phosphate pathway (Pentose phosphate cycle) (module M00004, complete in this genome)
1) beta-D-Glucose 6-phosphate <=> D-Glucono-1,5-lactone 6-phosphate. beta-D-Glucose 6-phosphate + NADP+ <=> D-Glucono-1,5-lactone 6-phosphate + NADPH + H+ (R02736, EC 1.1.1.363, 1.1.1.49). Catalysed by glucose-6-phosphate 1-dehydrogenase: SACTE_1357, SACTE_6288. Alternatively: beta-D-Glucose 6-phosphate + NAD+ <=> D-Glucono-1,5-lactone 6-phosphate + NADH + H+ (R10907, EC 1.1.1.363). Catalysed by glucose-6-phosphate 1-dehydrogenase: SACTE_1357, SACTE_6288.
2) D-Glucono-1,5-lactone 6-phosphate <=> 6-Phospho-D-gluconate. D-Glucono-1,5-lactone 6-phosphate + H2O <=> 6-Phospho-D-gluconate (R02035, EC 3.1.1.31). Catalysed by 6-phosphogluconolactonase: SACTE_1359.
3) 6-Phospho-D-gluconate <=> D-Ribulose 5-phosphate. 6-Phospho-D-gluconate + NADP+ <=> D-Ribulose 5-phosphate + CO2 + NADPH + H+ (R01528, EC 1.1.1.44). Catalysed by 6-phosphogluconate dehydrogenase: SACTE_3306, SACTE_6165. Alternatively: 6-Phospho-D-gluconate + NAD+ <=> D-Ribulose 5-phosphate + CO2 + NADH + H+ (R10221, EC 1.1.1.343). Catalysed by 6-phosphogluconate dehydrogenase: SACTE_3306, SACTE_6165.
4) D-Ribulose 5-phosphate <=> D-Xylulose 5-phosphate (R01529, EC 5.1.3.1). Catalysed by ribulose-phosphate 3-epimerase: SACTE_0875.
5) From the product of step 3: D-Ribulose 5-phosphate <=> D-Ribose 5-phosphate. D-Ribose 5-phosphate <=> D-Ribulose 5-phosphate (R01056, EC 5.3.1.6). Catalysed by ribose 5-phosphate isomerase B: SACTE_2049, SACTE_2967.
6) D-Ribose 5-phosphate + D-Xylulose 5-phosphate <=> Sedoheptulose 7-phosphate + D-Glyceraldehyde 3-phosphate. Sedoheptulose 7-phosphate + D-Glyceraldehyde 3-phosphate <=> D-Ribose 5-phosphate + D-Xylulose 5-phosphate (R01641, EC 2.2.1.1). Catalysed by transketolase: SACTE_0563, SACTE_1355, SACTE_1739, SACTE_1740, SACTE_5955, SACTE_5956.
7) Sedoheptulose 7-phosphate + D-Glyceraldehyde 3-phosphate <=> D-Erythrose 4-phosphate + D-Fructose 6-phosphate (R08575, EC 2.2.1.2). Catalysed by transaldolase: SACTE_1356.
8) D-Erythrose 4-phosphate + D-Xylulose 5-phosphate <=> D-Fructose 6-phosphate + D-Glyceraldehyde 3-phosphate. D-Fructose 6-phosphate + D-Glyceraldehyde 3-phosphate <=> D-Erythrose 4-phosphate + D-Xylulose 5-phosphate (R01067, EC 2.2.1.1). Catalysed by transketolase: SACTE_0563, SACTE_1355, SACTE_1739, SACTE_1740, SACTE_5955, SACTE_5956.
9) D-Fructose 6-phosphate <=> alpha-D-Glucose 6-phosphate. alpha-D-Glucose 6-phosphate <=> D-Fructose 6-phosphate (R13199, EC 5.3.1.9). Catalysed by glucose-6-phosphate isomerase: SACTE_1364.
10) alpha-D-Glucose 6-phosphate <=> beta-D-Glucose 6-phosphate (R02739, EC 5.3.1.9). Catalysed by glucose-6-phosphate isomerase: SACTE_1364.

Ectoine biosynthesis, aspartate => ectoine (module M00033, complete in this genome)
1) L-Aspartate <=> 4-Phospho-L-aspartate. ATP + L-Aspartate <=> ADP + 4-Phospho-L-aspartate (R00480, EC 2.7.2.4). Catalysed by aspartate kinase: SACTE_3052.
2) 4-Phospho-L-aspartate <=> L-Aspartate 4-semialdehyde. L-Aspartate 4-semialdehyde + Orthophosphate + NADP+ <=> 4-Phospho-L-aspartate + NADPH + H+ (R02291, EC 1.2.1.11). Catalysed by aspartate-semialdehyde dehydrogenase: SACTE_2066, SACTE_3051.
3) L-Aspartate 4-semialdehyde <=> L-2,4-Diaminobutanoate. L-Glutamate + L-Aspartate 4-semialdehyde <=> 2-Oxoglutarate + L-2,4-Diaminobutanoate (R06977, EC 2.6.1.76). Catalysed by diaminobutyrate-2-oxoglutarate transaminase: SACTE_1285, SACTE_4960.
4) L-2,4-Diaminobutanoate <=> N(gamma)-Acetyldiaminobutyrate. L-2,4-Diaminobutanoate + Acetyl-CoA <=> N(gamma)-Acetyldiaminobutyrate + CoA (R06978, EC 2.3.1.178). Catalysed by L-2,4-diaminobutyric acid acetyltransferase: SACTE_1284.
5) N(gamma)-Acetyldiaminobutyrate <=> Ectoine. N(gamma)-Acetyldiaminobutyrate <=> H2O + Ectoine (R06979, EC 4.2.1.108). Catalysed by L-ectoine synthase: SACTE_1286.

Assimilatory sulfate reduction, sulfate => H2S (module M00176, complete in this genome)
1) Sulfate <=> Adenylyl sulfate. ATP + Sulfate <=> Diphosphate + Adenylyl sulfate (R00529, EC 2.7.7.4). Catalysed by sulfate adenylyltransferase subunit 1: SACTE_1728, SACTE_5337; sulfate adenylyltransferase subunit 2: SACTE_1729, SACTE_5338.
2) Adenylyl sulfate <=> 3'-Phosphoadenylyl sulfate. ATP + Adenylyl sulfate <=> ADP + 3'-Phosphoadenylyl sulfate (R00509, EC 2.7.1.25). Catalysed by adenylylsulfate kinase: SACTE_1730, SACTE_5339.
3) 3'-Phosphoadenylyl sulfate <=> Sulfite. Thioredoxin + 3'-Phosphoadenylyl sulfate <=> Thioredoxin disulfide + Sulfite + Adenosine 3',5'-bisphosphate (R02021, EC 1.8.4.8). Catalysed by phosphoadenosine phosphosulfate reductase: SACTE_5340.
4) Sulfite <=> Hydrogen sulfide. Hydrogen sulfide + 6 Oxidized ferredoxin + 3 H2O <=> Sulfite + 6 Reduced ferredoxin + 6 H+ (R00859, EC 1.8.7.1). Catalysed by sulfite reductase (ferredoxin): SACTE_5342.

Phosphate acetyltransferase-acetate kinase pathway, acetyl-CoA => acetate (module M00579, complete in this genome)
1) Acetyl-CoA <=> Acetyl phosphate. Acetyl-CoA + Orthophosphate <=> CoA + Acetyl phosphate (R00230, EC 2.3.1.8). Catalysed by phosphate acetyltransferase: SACTE_4617.
2) Acetyl phosphate <=> Acetate. ATP + Acetate <=> ADP + Acetyl phosphate (R00315, EC 2.7.2.1). Catalysed by acetate kinase: SACTE_4616.

CAM (Crassulacean acid metabolism), dark (module M00168, complete in this genome)
1) Phosphoenolpyruvate + CO2 <=> Oxaloacetate. Orthophosphate + Oxaloacetate <=> H2O + Phosphoenolpyruvate + CO2 (R00345, EC 4.1.1.31). Catalysed by phosphoenolpyruvate carboxylase: SACTE_2589.
2) Oxaloacetate <=> (S)-Malate. (S)-Malate + NAD+ <=> Oxaloacetate + NADH + H+ (R00342, EC 1.1.1.37). Catalysed by malate dehydrogenase: SACTE_4083.

Reductive citrate cycle (Arnon-Buchanan cycle) (module M00173, partly present)
1) Acetyl-CoA <=> Pyruvate. 2 Reduced ferredoxin + Acetyl-CoA + CO2 + 2 H+ <=> 2 Oxidized ferredoxin + Pyruvate + CoA (R01196, EC 1.2.7.11). Catalysed by 2-oxoglutarate/2-oxoacid ferredoxin oxidoreductase subunit alpha: SACTE_3916; 2-oxoglutarate/2-oxoacid ferredoxin oxidoreductase subunit beta: SACTE_3915.
2) Pyruvate <=> Phosphoenolpyruvate. ATP + Pyruvate + Orthophosphate <=> AMP + Phosphoenolpyruvate + Diphosphate (R00206, EC 2.7.9.1). Catalysed by pyruvate, orthophosphate dikinase: SACTE_1934.
3) Phosphoenolpyruvate <=> Oxaloacetate. Reaction R00345 (SACTE_2589), as in step 1 of module M00168.
Alternative to steps 2-3: Pyruvate <=> Oxaloacetate. ATP + Pyruvate + HCO3- <=> ADP + Orthophosphate + Oxaloacetate (R00344, EC 6.4.1.1). Catalysed by pyruvate carboxylase: SACTE_5092.
4) Oxaloacetate <=> (S)-Malate. Reaction R00342 (SACTE_4083), as in step 2 of module M00168.
5) (S)-Malate <=> Fumarate. (S)-Malate <=> Fumarate + H2O (R01082, EC 4.2.1.2). Catalysed by fumarate hydratase, class I: SACTE_4295; fumarate hydratase, class II: SACTE_4294.
6) Fumarate <=> Succinate. Quinone + Succinate <=> Hydroquinone + Fumarate (R02164, EC 1.3.5.1). Catalysed by succinate dehydrogenase flavoprotein subunit: SACTE_4102, SACTE_6213; succinate dehydrogenase iron-sulfur subunit: SACTE_4101, SACTE_6214; succinate dehydrogenase cytochrome b subunit: SACTE_4104, SACTE_6212; succinate dehydrogenase membrane anchor subunit: SACTE_4103.
7) Succinate <=> Succinyl-CoA. ATP + Succinate + CoA <=> ADP + Orthophosphate + Succinyl-CoA (R00405, EC 6.2.1.5). Catalysed by succinyl-CoA synthetase alpha subunit: SACTE_4073; succinyl-CoA synthetase beta subunit: SACTE_4072.
8) Succinyl-CoA <=> 2-Oxoglutarate. 2 Reduced ferredoxin + Succinyl-CoA + CO2 + 2 H+ <=> 2 Oxidized ferredoxin + 2-Oxoglutarate + CoA (R01197, EC 1.2.7.11, 1.2.7.3). Catalysed by 2-oxoglutarate/2-oxoacid ferredoxin oxidoreductase subunit alpha: SACTE_3916; 2-oxoglutarate/2-oxoacid ferredoxin oxidoreductase subunit beta: SACTE_3915.
9) 2-Oxoglutarate <=> Isocitrate. Isocitrate + NADP+ <=> 2-Oxoglutarate + CO2 + NADPH + H+ (R00267, EC 1.1.1.42). Catalysed by isocitrate dehydrogenase: SACTE_5619.
10) Isocitrate <=> cis-Aconitate. Isocitrate <=> cis-Aconitate + H2O (R01900, EC 4.2.1.3). Catalysed by aconitate hydratase: SACTE_5220.
11) cis-Aconitate <=> Citrate. Citrate <=> cis-Aconitate + H2O (R01325, EC 4.2.1.3). Catalysed by aconitate hydratase: SACTE_5220.
12) Citrate <=> (3S)-Citryl-CoA. Reaction R01322.
13) (3S)-Citryl-CoA <=> Oxaloacetate + Acetyl-CoA. Reaction R00354.

Reductive pentose phosphate cycle (Calvin cycle) (module M00165, partly present)
1) CO2 + D-Ribulose 1,5-bisphosphate <=> 3-Phospho-D-glycerate. Reaction R00024.
2) 3-Phospho-D-glycerate <=> 3-Phospho-D-glyceroyl phosphate. ATP + 3-Phospho-D-glycerate <=> ADP + 3-Phospho-D-glyceroyl phosphate (R01512, EC 2.7.2.3). Catalysed by phosphoglycerate kinase: SACTE_1368.
3) 3-Phospho-D-glyceroyl phosphate <=> D-Glyceraldehyde 3-phosphate. D-Glyceraldehyde 3-phosphate + Orthophosphate + NAD+ <=> 3-Phospho-D-glyceroyl phosphate + NADH + H+ (R01061, EC 1.2.1.12). Catalysed by glyceraldehyde 3-phosphate dehydrogenase (phosphorylating): SACTE_0169, SACTE_1369, SACTE_5983.
4) D-Glyceraldehyde 3-phosphate <=> Glycerone phosphate (R01015, EC 5.3.1.1). Catalysed by triosephosphate isomerase (TIM): SACTE_1367.
5) D-Glyceraldehyde 3-phosphate + Glycerone phosphate <=> D-Fructose 1,6-bisphosphate. D-Fructose 1,6-bisphosphate <=> Glycerone phosphate + D-Glyceraldehyde 3-phosphate (R01068, EC 4.1.2.13). Catalysed by fructose-bisphosphate aldolase, class II: SACTE_2360, SACTE_3078.
6) D-Fructose 1,6-bisphosphate <=> D-Fructose 6-phosphate. D-Fructose 1,6-bisphosphate + H2O <=> D-Fructose 6-phosphate + Orthophosphate (R00762, EC 3.1.3.11). Catalysed by fructose-1,6-bisphosphatase II: SACTE_4298.
7) D-Fructose 6-phosphate + D-Glyceraldehyde 3-phosphate <=> D-Erythrose 4-phosphate + D-Xylulose 5-phosphate. Reaction R01067 (SACTE_0563, SACTE_1355, SACTE_1739, SACTE_1740, SACTE_5955, SACTE_5956), as in step 8 of module M00004.
8) D-Erythrose 4-phosphate + Glycerone phosphate <=> Sedoheptulose 1,7-bisphosphate. Sedoheptulose 1,7-bisphosphate <=> Glycerone phosphate + D-Erythrose 4-phosphate (R01829, EC 4.1.2.13). Catalysed by fructose-bisphosphate aldolase, class II: SACTE_2360, SACTE_3078.
9) From the product of step 7: D-Erythrose 4-phosphate + D-Fructose 6-phosphate <=> Sedoheptulose 7-phosphate + D-Glyceraldehyde 3-phosphate. Reaction R08575 (SACTE_1356), as in step 7 of module M00004.
10) From the product of step 8: Sedoheptulose 1,7-bisphosphate <=> Sedoheptulose 7-phosphate. Reaction R01845.
11) Sedoheptulose 7-phosphate + D-Glyceraldehyde 3-phosphate <=> D-Ribose 5-phosphate + D-Xylulose 5-phosphate. Reaction R01641 (SACTE_0563, SACTE_1355, SACTE_1739, SACTE_1740, SACTE_5955, SACTE_5956), as in step 6 of module M00004.
12) D-Ribose 5-phosphate <=> D-Ribulose 5-phosphate. Reaction R01056 (SACTE_2049, SACTE_2967), as in step 5 of module M00004.
13) From the product of step 11: D-Xylulose 5-phosphate <=> D-Ribulose 5-phosphate. Reaction R01529 (SACTE_0875), as in step 4 of module M00004.
14) D-Ribulose 5-phosphate <=> D-Ribulose 1,5-bisphosphate. Reaction R01523.

Lysine degradation, bacteria, L-lysine => glutarate => succinate/acetyl-CoA (module M00957, partly present)
1) L-Lysine <=> 5-Aminopentanamide. L-Lysine + Oxygen <=> 5-Aminopentanamide + CO2 + H2O (R00449, EC 1.13.12.2). Catalysed by lysine 2-monooxygenase: SACTE_0868.
2) 5-Aminopentanamide <=> 5-Aminopentanoate. 5-Aminopentanamide + H2O <=> 5-Aminopentanoate + Ammonia (R02273, EC 3.5.1.30). Catalysed by 5-aminopentanamidase: SACTE_0869.
3) 5-Aminopentanoate <=> 5-Oxopentanoate. 5-Aminopentanoate + 2-Oxoglutarate <=> 5-Oxopentanoate + L-Glutamate (R02274, EC 2.6.1.48). Catalysed by 4-aminobutyrate aminotransferase / (S)-3-amino-2-methylpropionate transaminase / 5-aminovalerate transaminase: SACTE_4860.
4) 5-Oxopentanoate <=> Glutarate. 5-Oxopentanoate + NAD+ + H2O <=> Glutarate + NADH + H+ (R02401, EC 1.2.1.20). Catalysed by succinate-semialdehyde dehydrogenase / glutarate-semialdehyde dehydrogenase: SACTE_0275, SACTE_4047, SACTE_6059, SACTE_6233.
5) Glutarate + 2-Oxoglutarate <=> (S)-2-Hydroxyglutarate + Succinate. Reaction R12216.
6) (S)-2-Hydroxyglutarate <=> 2-Oxoglutarate. (S)-2-Hydroxyglutarate + Quinone <=> 2-Oxoglutarate + Hydroquinone (R12217, EC 1.1.5.13). Catalysed by (S)-2-hydroxyglutarate dehydrogenase: SACTE_6067.
7) From the product of step 4: Glutarate <=> Glutaryl-CoA. Reaction R13035.
8) Glutaryl-CoA <=> Crotonoyl-CoA. Glutaryl-CoA + Electron-transferring flavoprotein <=> Crotonoyl-CoA + Reduced electron-transferring flavoprotein + CO2 (R02488, EC 1.3.8.6). Catalysed by glutaryl-CoA dehydrogenase: SACTE_1179.
9) Crotonoyl-CoA <=> (S)-3-Hydroxybutanoyl-CoA. (S)-3-Hydroxybutanoyl-CoA <=> Crotonoyl-CoA + H2O (R03026, EC 4.2.1.17). Catalysed by enoyl-CoA hydratase: SACTE_3822, SACTE_4652, SACTE_6447; 3-hydroxyacyl-CoA dehydrogenase / enoyl-CoA hydratase / 3-hydroxybutyryl-CoA epimerase: SACTE_5896.
10) (S)-3-Hydroxybutanoyl-CoA <=> Acetoacetyl-CoA. (S)-3-Hydroxybutanoyl-CoA + NAD+ <=> Acetoacetyl-CoA + NADH + H+ (R01975, EC 1.1.1.35). Catalysed by 3-hydroxyacyl-CoA dehydrogenase / enoyl-CoA hydratase / 3-hydroxybutyryl-CoA epimerase: SACTE_5896.
11) Acetoacetyl-CoA <=> Acetyl-CoA. 2 Acetyl-CoA <=> CoA + Acetoacetyl-CoA (R00238, EC 2.3.1.16, 2.3.1.9). Catalysed by acetyl-CoA C-acetyltransferase: SACTE_2544, SACTE_2706, SACTE_4591, SACTE_5357, SACTE_5895; acetyl-CoA acyltransferase: SACTE_5255.

Phenylacetate degradation, phenylaxetate => acetyl-CoA/succinyl-CoA (module M00878, partly present)
1) Phenylacetic acid <=> Phenylacetyl-CoA. ATP + Phenylacetic acid + CoA <=> AMP + Diphosphate + Phenylacetyl-CoA (R02539, EC 6.2.1.30). Catalysed by phenylacetate-CoA ligase: SACTE_0260.
2) Phenylacetyl-CoA <=> 2-(1,2-Epoxy-1,2-dihydrophenyl)acetyl-CoA. Phenylacetyl-CoA + Oxygen + NADPH + H+ <=> 2-(1,2-Epoxy-1,2-dihydrophenyl)acetyl-CoA + H2O + NADP+ (R09838, EC 1.14.13.149). Catalysed by ring-1,2-phenylacetyl-CoA epoxidase subunit PaaA: SACTE_3265; ring-1,2-phenylacetyl-CoA epoxidase subunit PaaB: SACTE_3266; ring-1,2-phenylacetyl-CoA epoxidase subunit PaaC: SACTE_3267; ring-1,2-phenylacetyl-CoA epoxidase subunit PaaD: SACTE_3268; ring-1,2-phenylacetyl-CoA epoxidase subunit PaaE: SACTE_3269.
3) 2-(1,2-Epoxy-1,2-dihydrophenyl)acetyl-CoA <=> 2-Oxepin-2(3H)-ylideneacetyl-CoA (R09837, EC 5.3.3.18). Catalysed by 2-(1,2-epoxy-1,2-dihydrophenyl)acetyl-CoA isomerase: SACTE_4375.
4) 2-Oxepin-2(3H)-ylideneacetyl-CoA <=> 3-Oxo-5,6-dehydrosuberyl-CoA semialdehyde. Reaction R09836.
5) 3-Oxo-5,6-dehydrosuberyl-CoA semialdehyde <=> 3-Oxo-5,6-dehydrosuberyl-CoA. Reaction R09820.
6) 3-Oxo-5,6-dehydrosuberyl-CoA <=> 5-Carboxy-2-pentenoyl-CoA. 3-Oxo-5,6-dehydrosuberyl-CoA + CoA <=> 5-Carboxy-2-pentenoyl-CoA + Acetyl-CoA (R09839, EC 2.3.1.223). Catalysed by 2-(1,2-epoxy-1,2-dihydrophenyl)acetyl-CoA isomerase: SACTE_4375.
7) 5-Carboxy-2-pentenoyl-CoA <=> (3S)-3-Hydroxyadipyl-CoA. 5-Carboxy-2-pentenoyl-CoA + H2O <=> (3S)-3-Hydroxyadipyl-CoA (R06942, EC 4.2.1.17). Catalysed by enoyl-CoA hydratase: SACTE_3822, SACTE_4652, SACTE_6447; 3-hydroxyacyl-CoA dehydrogenase / enoyl-CoA hydratase / 3-hydroxybutyryl-CoA epimerase: SACTE_5896.
8) (3S)-3-Hydroxyadipyl-CoA <=> 3-Oxoadipyl-CoA. (3S)-3-Hydroxyadipyl-CoA + NAD+ <=> 3-Oxoadipyl-CoA + NADH + H+ (R06941, EC 1.1.1.157, 1.1.1.35). Catalysed by 3-hydroxybutyryl-CoA dehydrogenase: SACTE_1003, SACTE_4577, SACTE_5353, SACTE_5664; 3-hydroxyacyl-CoA dehydrogenase / enoyl-CoA hydratase / 3-hydroxybutyryl-CoA epimerase: SACTE_5896.
9) 3-Oxoadipyl-CoA <=> Succinyl-CoA. Succinyl-CoA + Acetyl-CoA <=> CoA + 3-Oxoadipyl-CoA (R00829, EC 2.3.1.16). Catalysed by acetyl-CoA acyltransferase: SACTE_5255.

F420 biosynthesis, archaea (module M00378, partly present)
1) 5-Amino-6-(1-D-ribitylamino)uracil <=> 5-Amino-5-(4-hydroxybenzyl)-6-(D-ribitylimino)-5,6-dihydrouracil. 5-Amino-6-(1-D-ribitylamino)uracil + L-Tyrosine + S-Adenosyl-L-methionine <=> 5-Amino-5-(4-hydroxybenzyl)-6-(D-ribitylimino)-5,6-dihydrouracil + Iminoglycine + L-Methionine + 5'-Deoxyadenosine (R12161, EC 2.5.1.147). Catalysed by FO synthase: SACTE_2687.
2) 5-Amino-5-(4-hydroxybenzyl)-6-(D-ribitylimino)-5,6-dihydrouracil <=> 7,8-Didemethyl-8-hydroxy-5-deazariboflavin. 5-Amino-5-(4-hydroxybenzyl)-6-(D-ribitylimino)-5,6-dihydrouracil + S-Adenosyl-L-methionine <=> 7,8-Didemethyl-8-hydroxy-5-deazariboflavin + Ammonia + L-Methionine + 5'-Deoxyadenosine (R12162, EC 4.3.1.32). Catalysed by FO synthase: SACTE_2687.
3) New starting compound: (2S)-2-Phospholactate <=> (2S)-Lactyl-2-diphospho-5'-guanosine. (2S)-2-Phospholactate + GTP <=> (2S)-Lactyl-2-diphospho-5'-guanosine + Diphosphate (R09397, EC 2.7.7.68). Catalysed by 2-phospho-L-lactate/phosphoenolpyruvate guanylyltransferase: SACTE_4777.
4) (2S)-Lactyl-2-diphospho-5'-guanosine + 7,8-Didemethyl-8-hydroxy-5-deazariboflavin <=> Coenzyme F420-0. 7,8-Didemethyl-8-hydroxy-5-deazariboflavin + (2S)-Lactyl-2-diphospho-5'-guanosine <=> Coenzyme F420-0 + GMP (R09398, EC 2.7.8.28). Catalysed by LPPG:FO 2-phospho-L-lactate transferase: SACTE_2502.
5) Coenzyme F420-0 <=> Coenzyme F420-1. Coenzyme F420-0 + GTP + L-Glutamate <=> Coenzyme F420-1 + GDP + Orthophosphate (R09399, EC 6.3.2.31). Catalysed by dehydro coenzyme F420 reductase / coenzyme F420-0:L-glutamate ligase / coenzyme F420-1:gamma-L-glutamate ligase: SACTE_2503.
6) Coenzyme F420-1 <=> Coenzyme F420. Coenzyme F420-1 + GTP + L-Glutamate <=> Coenzyme F420 + GDP + Orthophosphate (R09400, EC 6.3.2.34). Catalysed by dehydro coenzyme F420 reductase / coenzyme F420-0:L-glutamate ligase / coenzyme F420-1:gamma-L-glutamate ligase: SACTE_2503.

Trans-cinnamate degradation, trans-cinnamate => acetyl-CoA (module M00545, partly present)
1) trans-Cinnamate <=> cis-3-(3-Carboxyethenyl)-3,5-cyclohexadiene-1,2-diol. trans-Cinnamate + Oxygen + NADH + H+ <=> cis-3-(3-Carboxyethenyl)-3,5-cyclohexadiene-1,2-diol + NAD+ (R06783, EC 1.14.12.19). Catalysed by 3-phenylpropionate/trans-cinnamate dioxygenase ferredoxin reductase component: SACTE_1538, SACTE_1921; 3-phenylpropionate/trans-cinnamate dioxygenase ferredoxin component: SACTE_1346.
2) cis-3-(3-Carboxyethenyl)-3,5-cyclohexadiene-1,2-diol <=> trans-2,3-Dihydroxycinnamate. Reaction R06785.
3) From the substrate of step 1: trans-Cinnamate => trans-3-Hydroxycinnamate. Reaction R06781.
4) trans-3-Hydroxycinnamate <=> trans-2,3-Dihydroxycinnamate. trans-3-Hydroxycinnamate + Oxygen + NADH + H+ <=> trans-2,3-Dihydroxycinnamate + H2O + NAD+ (R06787, EC 1.14.13.127). Catalysed by 3-(3-hydroxy-phenyl)propionate hydroxylase: SACTE_4942.
5) trans-2,3-Dihydroxycinnamate <=> 2-Hydroxy-6-ketononatrienedioate. Reaction R06788.
6) 2-Hydroxy-6-ketononatrienedioate <=> 2-Hydroxy-2,4-pentadienoate. Reaction R06789.
7) 2-Hydroxy-2,4-pentadienoate <=> 4-Hydroxy-2-oxopentanoate. 2-Hydroxy-2,4-pentadienoate + H2O <=> 4-Hydroxy-2-oxopentanoate (R02601, EC 4.2.1.80). Catalysed by 2-keto-4-pentenoate hydratase: SACTE_4116.
8) 4-Hydroxy-2-oxopentanoate <=> Acetaldehyde. Acetaldehyde + Pyruvate <=> 4-Hydroxy-2-oxopentanoate (R00750, EC 4.1.3.39). Catalysed by 4-hydroxy 2-oxovalerate aldolase: SACTE_4114.
9) Acetaldehyde <=> Acetyl-CoA. Acetaldehyde + CoA + NAD+ <=> Acetyl-CoA + NADH + H+ (R00228, EC 1.2.1.10). Catalysed by acetaldehyde dehydrogenase: SACTE_4115.

Methylcitrate cycle (module M00982, partly present)
1) Oxaloacetate + Propanoyl-CoA <=> 2-Methylcitrate. 2-Methylcitrate + CoA <=> Propanoyl-CoA + Oxaloacetate + H2O (R00931, EC 2.3.3.5). Catalysed by 2-methylcitrate synthase: SACTE_6005.
2) 2-Methylcitrate <=> 2-Methyl-trans-aconitate. Reaction R11263.
3) 2-Methyl-trans-aconitate <=> (Z)-But-2-ene-1,2,3-tricarboxylate. Reaction R11264.
Alternative to steps 2-3: 2-Methylcitrate <=> (Z)-But-2-ene-1,2,3-tricarboxylate. 2-Methylcitrate <=> (Z)-But-2-ene-1,2,3-tricarboxylate + H2O (R04424, EC 4.2.1.79). Catalysed by 2-methylcitrate dehydratase: SACTE_6003.
4) (Z)-But-2-ene-1,2,3-tricarboxylate <=> (2S,3R)-3-Hydroxybutane-1,2,3-tricarboxylate. (2S,3R)-3-Hydroxybutane-1,2,3-tricarboxylate <=> (Z)-But-2-ene-1,2,3-tricarboxylate + H2O (R04425, EC 4.2.1.99). Catalysed by aconitate hydratase A / 2-methylisocitrate dehydratase: SACTE_5220.
5) (2S,3R)-3-Hydroxybutane-1,2,3-tricarboxylate <=> Succinate. Reaction R00409.
6) Succinate <=> Fumarate. Reaction R02164 (SACTE_4102, SACTE_6213, SACTE_4101, SACTE_6214, SACTE_4104, SACTE_6212, SACTE_4103), as in step 6 of module M00173.
7) Fumarate <=> (S)-Malate. Reaction R01082 (SACTE_4295, SACTE_4294), as in step 5 of module M00173.
8) (S)-Malate <=> Oxaloacetate. Reaction R00342 (SACTE_4083), as in step 2 of module M00168.

Semi-phosphorylative Entner-Doudoroff pathway, gluconate => glycerate-3P (module M00308, partly present)
1) D-Gluconic acid <=> 2-Dehydro-3-deoxy-D-gluconate. Reaction R01538.
2) 2-Dehydro-3-deoxy-D-gluconate <=> 2-Dehydro-3-deoxy-6-phospho-D-gluconate. ATP + 2-Dehydro-3-deoxy-D-gluconate <=> ADP + 2-Dehydro-3-deoxy-6-phospho-D-gluconate (R01541, EC 2.7.1.45). Catalysed by 2-dehydro-3-deoxygluconokinase: SACTE_4241, SACTE_6022.
3) 2-Dehydro-3-deoxy-6-phospho-D-gluconate <=> D-Glyceraldehyde 3-phosphate + Pyruvate (R05605, EC 4.1.2.14). Catalysed by 2-dehydro-3-deoxyphosphogluconate aldolase / (4S)-4-hydroxy-2-oxoglutarate aldolase: SACTE_1788, SACTE_6020.
4) D-Glyceraldehyde 3-phosphate <=> 3-Phospho-D-glyceroyl phosphate. Reaction R01061 (SACTE_0169, SACTE_1369, SACTE_5983), as in step 3 of module M00165.
5) 3-Phospho-D-glyceroyl phosphate <=> 3-Phospho-D-glycerate. Reaction R01512 (SACTE_1368), as in step 2 of module M00165.

Further reactions
Acetyl-CoA <=> Malonyl-CoA. ATP + Acetyl-CoA + HCO3- <=> ADP + Orthophosphate + Malonyl-CoA (R00742, EC 6.4.1.2). Catalysed by acetyl-CoA/propionyl-CoA/long-chain acyl-CoA carboxylase, biotin carboxylase, biotin carboxyl carrier protein: SACTE_4181, SACTE_6342.
3-Hydroxypropionyl-CoA <=> Propenoyl-CoA. 3-Hydroxypropionyl-CoA <=> Propenoyl-CoA + H2O (R03045, EC 4.2.1.17). Catalysed by enoyl-CoA hydratase: SACTE_3822, SACTE_4652, SACTE_6447; 3-hydroxyacyl-CoA dehydrogenase / enoyl-CoA hydratase / 3-hydroxybutyryl-CoA epimerase: SACTE_5896.
Propanoyl-CoA <=> (S)-Methylmalonyl-CoA. ATP + Propanoyl-CoA + HCO3- <=> ADP + Orthophosphate + (S)-Methylmalonyl-CoA (R01859, EC 6.4.1.3). Catalysed by propionyl-CoA carboxylase alpha subunit: SACTE_3819; propionyl-CoA carboxylase beta subunit: SACTE_4186; acetyl-CoA/propionyl-CoA/long-chain acyl-CoA carboxylase, biotin carboxylase, biotin carboxyl carrier protein: SACTE_4181, SACTE_6342; acyl-CoA carboxylase epsilon subunit: SACTE_4185.
(S)-Methylmalonyl-CoA <=> (R)-Methylmalonyl-CoA. (R)-Methylmalonyl-CoA <=> (S)-Methylmalonyl-CoA (R02765, EC 5.1.99.1). Catalysed by methylmalonyl-CoA/ethylmalonyl-CoA epimerase: SACTE_4590.
(R)-Methylmalonyl-CoA <=> Succinyl-CoA (R00833, EC 5.4.99.2). Catalysed by methylmalonyl-CoA mutase, N-terminal domain: SACTE_4123, SACTE_5564.
2-Hydroxymuconate semialdehyde <=> 2-Hydroxymuconate. 2-Hydroxymuconate semialdehyde + NAD+ + H2O <=> 2-Hydroxymuconate + NADH + H+ (R02762, EC 1.2.1.85). Catalysed by aminomuconate-semialdehyde/2-hydroxymuconate-6-semialdehyde dehydrogenase: SACTE_4117.
gamma-Oxalocrotonate <=> 2-Hydroxy-2,4-pentadienoate. gamma-Oxalocrotonate <=> 2-Hydroxy-2,4-pentadienoate + CO2 (R02602, EC 4.1.1.77). Catalysed by 2-oxo-3-hexenedioate decarboxylase: SACTE_4113.
2-Hydroxy-5-methyl-cis,cis-muconic semialdehyde <=> 2-Hydroxy-5-methyl-cis,cis-muconate. 2-Hydroxy-5-methyl-cis,cis-muconic semialdehyde + NAD+ + H2O <=> 2-Hydroxy-5-methyl-cis,cis-muconate + NADH + H+ (R05353, EC 1.2.1.85). Catalysed by aminomuconate-semialdehyde/2-hydroxymuconate-6-semialdehyde dehydrogenase: SACTE_4117.
2-Oxo-5-methyl-cis-muconate <=> 2-Hydroxy-cis-hex-2,4-dienoate. 2-Oxo-5-methyl-cis-muconate <=> 2-Hydroxy-cis-hex-2,4-dienoate + CO2 (R05374, EC 4.1.1.77). Catalysed by 2-oxo-3-hexenedioate decarboxylase: SACTE_4113.
(2S)-Ethylmalonyl-CoA <=> (2R)-Ethylmalonyl-CoA (R09979, EC 5.1.99.1). Catalysed by methylmalonyl-CoA/ethylmalonyl-CoA epimerase: SACTE_4590.
(2R)-Ethylmalonyl-CoA <=> (2S)-Methylsuccinyl-CoA (R09292, EC 5.4.99.63). Catalysed by ethylmalonyl-CoA mutase: SACTE_5659.
Oxaloacetate + Acetyl-CoA <=> Citrate. Citrate + CoA <=> Acetyl-CoA + H2O + Oxaloacetate (R00351, EC 2.3.3.1, 2.3.3.5). Catalysed by citrate synthase: SACTE_2172, SACTE_3829, SACTE_4999, SACTE_5000, SACTE_6005.
Isocitrate <=> Oxalosuccinate. Isocitrate + NADP+ <=> Oxalosuccinate + NADPH + H+ (R01899, EC 1.1.1.42). Catalysed by isocitrate dehydrogenase: SACTE_5619.
Oxalosuccinate <=> 2-Oxoglutarate. Oxalosuccinate <=> 2-Oxoglutarate + CO2 (R00268, EC 1.1.1.42). Catalysed by isocitrate dehydrogenase: SACTE_5619.
2-Oxoglutarate <=> L-Glutamate. L-Glutamate + NADP+ + H2O <=> 2-Oxoglutarate + Ammonia + NADPH + H+ (R00248, EC 1.4.1.13, 1.4.1.4). Catalysed by glutamate dehydrogenase (NADP+): SACTE_4198; glutamate synthase (NADPH) large chain: SACTE_1450; glutamate synthase (NADPH) small chain: SACTE_1449.
L-Glutamate <=> L-threo-3-Methylaspartate. L-threo-3-Methylaspartate <=> L-Glutamate (R00262, EC 5.4.99.1). Catalysed by methylaspartate mutase sigma subunit: SACTE_5574; methylaspartate mutase epsilon subunit: SACTE_5575.
Glycine <=> L-Serine. 5,10-Methylenetetrahydrofolate + Glycine + H2O <=> Tetrahydrofolate + L-Serine (R00945, EC 2.1.2.1). Catalysed by glycine hydroxymethyltransferase: SACTE_4538, SACTE_4559, SACTE_4669.
D-Glycerate <=> 2-Phospho-D-glycerate. D-Glycerate + ATP <=> 2-Phospho-D-glycerate + ADP (R08572, EC 2.7.1.165). Catalysed by glycerate 2-kinase: SACTE_5641.
2-Phospho-D-glycerate <=> Phosphoenolpyruvate. 2-Phospho-D-glycerate <=> Phosphoenolpyruvate + H2O (R00658, EC 4.2.1.11). Catalysed by enolase 1/2/3: SACTE_2556.
4-Methylbenzyl alcohol <=> p-Tolualdehyde. 4-Methylbenzyl alcohol + NAD+ <=> p-Tolualdehyde + NADH + H+ (R05282, EC 1.1.1.90). Catalysed by aryl-alcohol dehydrogenase: SACTE_6146.
2-Methylbenzyl alcohol <=> 2-Methylbenzaldehyde. 2-Methylbenzyl alcohol + NAD+ <=> 2-Methylbenzaldehyde + NADH + H+ (R05348, EC 1.1.1.90). Catalysed by aryl-alcohol dehydrogenase: SACTE_6146.
3-Methylbenzyl alcohol <=> 3-Methylbenzaldehyde. 3-Methylbenzyl alcohol + NAD+ <=> 3-Methylbenzaldehyde + NADH + H+ (R05347, EC 1.1.1.90). Catalysed by aryl-alcohol dehydrogenase: SACTE_6146.
5,10-Methylenetetrahydromethanopterin <=> 5-Methyl-5,6,7,8-tetrahydromethanopterin. 5,10-Methylenetetrahydromethanopterin + Reduced coenzyme F420 <=> 5-Methyl-5,6,7,8-tetrahydromethanopterin + Coenzyme F420 (R04464, EC 1.5.98.2). Catalysed by 5,10-methylenetetrahydromethanopterin reductase: SACTE_5139.
Acetate <=> Acetyl-CoA. ATP + Acetate + CoA <=> AMP + Diphosphate + Acetyl-CoA (R00235, EC 6.2.1.1). Catalysed by acetyl-CoA synthetase: SACTE_3012, SACTE_5438, SACTE_5651.
10-Formyltetrahydrofolate <=> 5,10-Methenyltetrahydrofolate. 5,10-Methenyltetrahydrofolate + H2O <=> 10-Formyltetrahydrofolate + H+ (R01655, EC 3.5.4.9). Catalysed by methylenetetrahydrofolate dehydrogenase (NADP+) / methenyltetrahydrofolate cyclohydrolase: SACTE_4081.
5,10-Methenyltetrahydrofolate <=> 5,10-Methylenetetrahydrofolate. 5,10-Methylenetetrahydrofolate + NADP+ <=> 5,10-Methenyltetrahydrofolate + NADPH (R01220, EC 1.5.1.5). Catalysed by methylenetetrahydrofolate dehydrogenase (NADP+) / methenyltetrahydrofolate cyclohydrolase: SACTE_4081.
5,10-Methylenetetrahydrofolate <=> 5-Methyltetrahydrofolate. 5-Methyltetrahydrofolate + NAD+ <=> 5,10-Methylenetetrahydrofolate + NADH + H+ (R07168, EC 1.5.1.54). Catalysed by methylenetetrahydrofolate reductase (NADH): SACTE_1535, SACTE_6326.
(2R)-3-Sulfolactate <=> 3-Sulfopyruvate. (2R)-3-Sulfolactate + NAD+ <=> 3-Sulfopyruvate + NADH + H+ (R07136, EC 1.1.1.37). Catalysed by malate dehydrogenase: SACTE_4083.
D-Galactonate <=> 2-Dehydro-3-deoxy-D-galactonate. D-Galactonate <=> 2-Dehydro-3-deoxy-D-galactonate + H2O (R03033, EC 4.2.1.6). Catalysed by galactonate dehydratase: SACTE_1895, SACTE_6018.
5-Carboxymethyl-2-hydroxymuconate <=> 5-Carboxy-2-oxohept-3-enedioate (R04379, EC 5.3.3.10). Catalysed by 5-carboxymethyl-2-hydroxymuconate isomerase: SACTE_1638.
3-Oxopropanoate <=> Acetyl-CoA. 3-Oxopropanoate + CoA + NAD+ <=> Acetyl-CoA + CO2 + NADH + H+ (R00705, EC 1.2.1.18, 1.2.1.27). Catalysed by malonate-semialdehyde dehydrogenase (acetylating) / methylmalonate-semialdehyde dehydrogenase: SACTE_2163.
3-Oxopropanoate <=> Acetyl-CoA. 3-Oxopropanoate + CoA + NADP+ <=> Acetyl-CoA + CO2 + NADPH + H+ (R00706, EC 1.2.1.18). Catalysed by malonate-semialdehyde dehydrogenase (acetylating) / methylmalonate-semialdehyde dehydrogenase: SACTE_2163.
D-Fructose 6-phosphate <=> D-Fructose 1,6-bisphosphate. ATP + D-Fructose 6-phosphate <=> ADP + D-Fructose 1,6-bisphosphate (R00756, EC 2.7.1.11). Catalysed by ATP-dependent phosphofructokinase / diphosphate-dependent phosphofructokinase: SACTE_0622, SACTE_4618.
2-Oxo-2,3-dihydrofuran-5-acetate <=> 3-Oxoadipate. 2-Oxo-2,3-dihydrofuran-5-acetate + H2O <=> 3-Oxoadipate (R02991, EC 3.1.1.24). Catalysed by 3-oxoadipate enol-lactonase / 4-carboxymuconolactone decarboxylase: SACTE_5554.
Benzyl alcohol <=> Benzaldehyde. Benzyl alcohol + NAD+ <=> Benzaldehyde + NADH + H+ (R01763, EC 1.1.1.90). Catalysed by aryl-alcohol dehydrogenase: SACTE_6146.
Nitrite <=> Nitrate. Nitrite + Acceptor + H2O <=> Nitrate + Reduced acceptor (R00798, EC 1.7.99.-). Catalysed by assimilatory nitrate reductase catalytic subunit: SACTE_2655.
Thiosulfate <=> Tetrathionate. 2 Thiosulfate + Decylubiquinone <=> Tetrathionate + Decylubiquinol (R07177, EC 1.8.5.2). Catalysed by thiosulfate dehydrogenase (quinone) large subunit: SACTE_4055.
Acetaldehyde <=> Acetate. Acetaldehyde + NAD+ + H2O <=> Acetate + NADH + H+ (R00710, EC 1.2.1.3). Catalysed by aldehyde dehydrogenase (NAD+): SACTE_0871, SACTE_1149, SACTE_2724, SACTE_2864, SACTE_4172.
Glycolate <=> Glyoxylate. Glycolate + Oxygen <=> Glyoxylate + Hydrogen peroxide (R00475, EC 1.1.3.15). Catalysed by glycolate dehydrogenase FAD-linked subunit: SACTE_2401.
Glycolate <=> Glyoxylate. Glycolate + Acceptor <=> Glyoxylate + Reduced acceptor (R00476, EC 1.1.99.14). Catalysed by glycolate dehydrogenase FAD-linked subunit: SACTE_2401.
Fumarate + Acetoacetate <=> 4-Fumarylacetoacetate. Acetoacetate + Fumarate <=> 4-Fumarylacetoacetate + H2O (R01364, EC 3.7.1.2). Catalysed by fumarylacetoacetase: SACTE_3892, SACTE_6243.
(S)-Malate <=> Glyoxylate. (S)-Malate + CoA <=> Acetyl-CoA + H2O + Glyoxylate (R00472, EC 2.3.3.9). Catalysed by malate synthase: SACTE_5472.
Pyruvate <=> Phosphoenolpyruvate. ATP + Pyruvate <=> ADP + Phosphoenolpyruvate (R00200, EC 2.7.1.40). Catalysed by pyruvate kinase: SACTE_1433, SACTE_4615.
Phosphoenolpyruvate <=> Enolpyruvoyl-2-diphospho-5'-guanosine. Phosphoenolpyruvate + GTP <=> Enolpyruvoyl-2-diphospho-5'-guanosine + Diphosphate (R12646, EC 2.7.7.105). Catalysed by 2-phospho-L-lactate/phosphoenolpyruvate guanylyltransferase: SACTE_4777.
Enolpyruvoyl-2-diphospho-5'-guanosine + 7,8-Didemethyl-8-hydroxy-5-deazariboflavin <=> Dehydro coenzyme F420-0. Enolpyruvoyl-2-diphospho-5'-guanosine + 7,8-Didemethyl-8-hydroxy-5-deazariboflavin <=> GMP + Dehydro coenzyme F420-0 (R12648, EC 2.7.8.28). Catalysed by LPPG:FO 2-phospho-L-lactate transferase: SACTE_2502.
Dehydro coenzyme F420-0 <=> Coenzyme F420-0. Coenzyme F420-0 + FMN <=> Dehydro coenzyme F420-0 + Reduced FMN (R12720, EC 1.3.8.17). Catalysed by dehydro coenzyme F420 reductase / coenzyme F420-0:L-glutamate ligase / coenzyme F420-1:gamma-L-glutamate ligase: SACTE_2503.
Pyruvate <=> Acetyl-CoA. Pyruvate + CoA + NAD+ <=> Acetyl-CoA + CO2 + NADH + H+ (R00209, EC 1.2.1.104). Catalysed by pyruvate dehydrogenase E1 component: SACTE_1607, SACTE_1862; dihydrolipoyl dehydrogenase: SACTE_1604; pyruvate dehydrogenase E2 component (dihydrolipoyllysine-residue acetyltransferase): SACTE_1605.
Succinate semialdehyde <=> Succinate. Succinate semialdehyde + NAD+ + H2O <=> Succinate + NADH + H+ (R00713, EC 1.2.1.16). Catalysed by succinate-semialdehyde dehydrogenase / glutarate-semialdehyde dehydrogenase: SACTE_0275, SACTE_4047, SACTE_6059, SACTE_6233.
Succinate semialdehyde <=> Succinate. Succinate semialdehyde + NADP+ + H2O <=> Succinate + NADPH + H+ (R00714, EC 1.2.1.16, 1.2.1.79). Catalysed by succinate-semialdehyde dehydrogenase / glutarate-semialdehyde dehydrogenase: SACTE_0275, SACTE_4047, SACTE_6059, SACTE_6233.
(S)-3-Hydroxybutanoyl-CoA <=> Acetoacetyl-CoA. (S)-3-Hydroxybutanoyl-CoA + NADP+ <=> Acetoacetyl-CoA + NADPH + H+ (R01976, EC 1.1.1.157). Catalysed by 3-hydroxybutyryl-CoA dehydrogenase: SACTE_1003, SACTE_4577, SACTE_5353, SACTE_5664.
Oxaloacetate <=> Phosphoenolpyruvate. GTP + Oxaloacetate <=> GDP + Phosphoenolpyruvate + CO2 (R00431, EC 4.1.1.32). Catalysed by phosphoenolpyruvate carboxykinase (GTP): SACTE_4224.
Oxaloacetate <=> Phosphoenolpyruvate. ITP + Oxaloacetate <=> IDP + Phosphoenolpyruvate + CO2 (R00726, EC 4.1.1.32). Catalysed by phosphoenolpyruvate carboxykinase (GTP): SACTE_4224.
Adipate semialdehyde <=> Adipate. Adipate semialdehyde + NADP+ + H2O <=> Adipate + NADPH + H+ (R05099, EC 1.2.1.4). Catalysed by NADP-dependent aldehyde dehydrogenase: SACTE_1304.
